A KEGG organism pathway
Organism: Synechococcus sp. WH 7803 (Prokaryotes > Bacteria > Cyanobacteriota > Synechococcus)
Genes are placed on KEGG's reference pathway by orthology. The organism may not use every step.

## Genes
- secY (SynWH7803_0416): Preprotein translocase SecY subunit [K03076]
- secE (SynWH7803_2376): Preprotein translocase SecE subunit [K03073]
- secG (SynWH7803_1996): Preprotein translocase subunit SecG [K03075]
- secD (SynWH7803_1362): Preprotein translocase SecD subunit [K03072]
- secF (SynWH7803_1361): Preprotein translocase SecF subunit [K03074]
- yidC (SynWH7803_1901): Preprotein translocase subunit YidC [K03217]
- secA (SynWH7803_0141): Preprotein translocase SecA subunit [K03070; EC 7.4.2.8]
- ffh (SynWH7803_1731): Signal recognition particle protein [K03106; EC 3.6.5.4]
- ffs (RNA_36): signal recognition particle RNA (4.5 S RNA) [K01983]
- ftsY (SynWH7803_0011): Signal recognition particle GTPase, FtsY [K03110]
- SynWH7803_0314: Sec-independent protein translocase protein TatA [K03116]
- tatC (SynWH7803_1848): Sec-independent protein secretion pathway component TatC [K03118]
- lepB (SynWH7803_0628): Signal peptidase I [K03100; EC 3.4.21.89]
- lepB (SynWH7803_1020): Signal peptidase I [K03100; EC 3.4.21.89]
- lspA (SynWH7803_1340): Lipoprotein signal peptidase [K03101; EC 3.4.23.36]

This pathway is Protein export - Synechococcus sp. WH 7803.
KEGG pathway syx03060
Class: Genetic Information Processing > Folding, sorting and degradation
